Biosynthesis of secondary metabolites - Limimaricola variabilis (part 1 of 2)
KEGG pathway lvr01110
Organism: Limimaricola variabilis (Prokaryotes > Bacteria > Alphaproteobacteria > Limimaricola)
The steps and any description are KEGG's general ones. This genome's genes are matched to them by orthology.
Class: Pathway map

Valine/isoleucine biosynthesis, pyruvate => valine / 2-oxobutanoate => isoleucine (module M00019, complete in this genome):
1) Pyruvate <=> (S)-2-Acetolactate. (S)-2-Acetolactate + CO2 <=> 2 Pyruvate (R00226, EC 2.2.1.6). Catalysed by acetolactate synthase I/II/III large subunit: T8T21_02950, T8T21_10225; acetolactate synthase I/III small subunit: ilvN (T8T21_02945).
2) (S)-2-Acetolactate <=> 3-Hydroxy-3-methyl-2-oxobutanoic acid (R05071, EC 1.1.1.86). Catalysed by ketol-acid reductoisomerase: ilvC (T8T21_07450).
3) 3-Hydroxy-3-methyl-2-oxobutanoic acid <=> (R)-2,3-Dihydroxy-3-methylbutanoate. (R)-2,3-Dihydroxy-3-methylbutanoate + NADP+ <=> 3-Hydroxy-3-methyl-2-oxobutanoic acid + NADPH + H+ (R04440, EC 1.1.1.86). Catalysed by ketol-acid reductoisomerase: ilvC.
* Alternative to steps 2-3: (S)-2-Acetolactate => (R)-2,3-Dihydroxy-3-methylbutanoate. (R)-2,3-Dihydroxy-3-methylbutanoate + NADP+ <=> (S)-2-Acetolactate + NADPH + H+ (R04439, EC 1.1.1.86). Catalysed by ketol-acid reductoisomerase: ilvC.
4) (R)-2,3-Dihydroxy-3-methylbutanoate <=> 3-Methyl-2-oxobutanoic acid. (R)-2,3-Dihydroxy-3-methylbutanoate <=> 3-Methyl-2-oxobutanoic acid + H2O (R04441, EC 4.2.1.9). Catalysed by dihydroxy-acid dehydratase: ilvD (T8T21_10390).
5) 3-Methyl-2-oxobutanoic acid <=> L-Valine. L-Valine + 2-Oxoglutarate <=> 3-Methyl-2-oxobutanoic acid + L-Glutamate (R01214, EC 2.6.1.42). Catalysed by branched-chain amino acid aminotransferase: T8T21_10705.
6) New starting compound: 2-Oxobutanoate <=> (S)-2-Aceto-2-hydroxybutanoate. Pyruvate + 2-Oxobutanoate <=> (S)-2-Aceto-2-hydroxybutanoate + CO2 (R08648, EC 2.2.1.6). Catalysed by acetolactate synthase I/II/III large subunit: T8T21_02950, T8T21_10225; acetolactate synthase I/III small subunit: ilvN.
7) (S)-2-Aceto-2-hydroxybutanoate <=> (R)-3-Hydroxy-3-methyl-2-oxopentanoate (R05069, EC 1.1.1.86). Catalysed by ketol-acid reductoisomerase: ilvC.
8) (R)-3-Hydroxy-3-methyl-2-oxopentanoate <=> (R)-2,3-Dihydroxy-3-methylpentanoate. (R)-2,3-Dihydroxy-3-methylpentanoate + NADP+ <=> (R)-3-Hydroxy-3-methyl-2-oxopentanoate + NADPH + H+ (R05068, EC 1.1.1.86). Catalysed by ketol-acid reductoisomerase: ilvC.
9) (R)-2,3-Dihydroxy-3-methylpentanoate <=> (S)-3-Methyl-2-oxopentanoic acid. (R)-2,3-Dihydroxy-3-methylpentanoate <=> (S)-3-Methyl-2-oxopentanoic acid + H2O (R05070, EC 4.2.1.9). Catalysed by dihydroxy-acid dehydratase: ilvD.
10) (S)-3-Methyl-2-oxopentanoic acid <=> L-Isoleucine. L-Isoleucine + 2-Oxoglutarate <=> (S)-3-Methyl-2-oxopentanoic acid + L-Glutamate (R02199, EC 2.6.1.42). Catalysed by branched-chain amino acid aminotransferase: T8T21_10705.

C5 isoprenoid biosynthesis, non-mevalonate pathway (module M00096, complete in this genome):
1) D-Glyceraldehyde 3-phosphate + Pyruvate <=> 1-Deoxy-D-xylulose 5-phosphate. Pyruvate + D-Glyceraldehyde 3-phosphate <=> 1-Deoxy-D-xylulose 5-phosphate + CO2 (R05636, EC 2.2.1.7). Catalysed by 1-deoxy-D-xylulose-5-phosphate synthase: dxs (T8T21_10675).
2) 1-Deoxy-D-xylulose 5-phosphate <=> 2-C-Methyl-D-erythritol 4-phosphate. 2-C-Methyl-D-erythritol 4-phosphate + NADP+ <=> 1-Deoxy-D-xylulose 5-phosphate + NADPH + H+ (R05688, EC 1.1.1.267). Catalysed by 1-deoxy-D-xylulose-5-phosphate reductoisomerase: dxr (T8T21_04620).
3) 2-C-Methyl-D-erythritol 4-phosphate <=> 4-(Cytidine 5'-diphospho)-2-C-methyl-D-erythritol. 2-C-Methyl-D-erythritol 4-phosphate + CTP <=> 4-(Cytidine 5'-diphospho)-2-C-methyl-D-erythritol + Diphosphate (R05633, EC 2.7.7.60). Catalysed by 2-C-methyl-D-erythritol 4-phosphate cytidylyltransferase / 2-C-methyl-D-erythritol 2,4-cyclodiphosphate synthase: T8T21_03575.
4) 4-(Cytidine 5'-diphospho)-2-C-methyl-D-erythritol <=> 2-Phospho-4-(cytidine 5'-diphospho)-2-C-methyl-D-erythritol. 4-(Cytidine 5'-diphospho)-2-C-methyl-D-erythritol + ATP <=> 2-Phospho-4-(cytidine 5'-diphospho)-2-C-methyl-D-erythritol + ADP (R05634, EC 2.7.1.148). Catalysed by 4-diphosphocytidyl-2-C-methyl-D-erythritol kinase: T8T21_12985.
5) 2-Phospho-4-(cytidine 5'-diphospho)-2-C-methyl-D-erythritol <=> 2-C-Methyl-D-erythritol 2,4-cyclodiphosphate. 2-Phospho-4-(cytidine 5'-diphospho)-2-C-methyl-D-erythritol <=> 2-C-Methyl-D-erythritol 2,4-cyclodiphosphate + CMP (R05637, EC 4.6.1.12). Catalysed by 2-C-methyl-D-erythritol 4-phosphate cytidylyltransferase / 2-C-methyl-D-erythritol 2,4-cyclodiphosphate synthase: T8T21_03575.
6) 2-C-Methyl-D-erythritol 2,4-cyclodiphosphate <=> 1-Hydroxy-2-methyl-2-butenyl 4-diphosphate. 2-C-Methyl-D-erythritol 2,4-cyclodiphosphate + 2 Reduced ferredoxin <=> 1-Hydroxy-2-methyl-2-butenyl 4-diphosphate + H2O + 2 Oxidized ferredoxin (R08689, EC 1.17.7.1). Catalysed by (E)-4-hydroxy-3-methylbut-2-enyl-diphosphate synthase: ispG (T8T21_00980). Alternatively: 1-Hydroxy-2-methyl-2-butenyl 4-diphosphate + H2O + Oxidized flavodoxin <=> 2-C-Methyl-D-erythritol 2,4-cyclodiphosphate + Reduced flavodoxin (R10859, EC 1.17.7.3). Catalysed by (E)-4-hydroxy-3-methylbut-2-enyl-diphosphate synthase: ispG.
7) 1-Hydroxy-2-methyl-2-butenyl 4-diphosphate <=> Isopentenyl diphosphate. 1-Hydroxy-2-methyl-2-butenyl 4-diphosphate + 2 Reduced ferredoxin + 2 H+ <=> Isopentenyl diphosphate + 2 Oxidized ferredoxin + H2O (R05884, EC 1.17.7.4). Catalysed by 4-hydroxy-3-methylbut-2-en-1-yl diphosphate reductase: ispH (T8T21_11950).
8) Isopentenyl diphosphate <=> Dimethylallyl diphosphate (R01123, EC 5.3.3.2). Catalysed by isopentenyl-diphosphate Delta-isomerase: idi (T8T21_11750).

Shikimate pathway, phosphoenolpyruvate + erythrose-4P => chorismate (module M00022, complete in this genome):
1) Phosphoenolpyruvate + D-Erythrose 4-phosphate <=> 2-Dehydro-3-deoxy-D-arabino-heptonate 7-phosphate. Phosphoenolpyruvate + D-Erythrose 4-phosphate + H2O <=> 2-Dehydro-3-deoxy-D-arabino-heptonate 7-phosphate + Orthophosphate (R01826, EC 2.5.1.54). Catalysed by 3-deoxy-7-phosphoheptulonate synthase: T8T21_04245.
2) 2-Dehydro-3-deoxy-D-arabino-heptonate 7-phosphate <=> 3-Dehydroquinate. 2-Dehydro-3-deoxy-D-arabino-heptonate 7-phosphate <=> 3-Dehydroquinate + Orthophosphate (R03083, EC 4.2.3.4). Catalysed by 3-dehydroquinate synthase: aroB (T8T21_05165).
3) 3-Dehydroquinate <=> 3-Dehydroshikimate. 3-Dehydroquinate <=> 3-Dehydroshikimate + H2O (R03084, EC 4.2.1.10). Catalysed by 3-dehydroquinate dehydratase II: aroQ (T8T21_08295).
4) 3-Dehydroshikimate <=> Shikimate. Shikimate + NADP+ <=> 3-Dehydroshikimate + NADPH + H+ (R02413, EC 1.1.1.25). Catalysed by shikimate dehydrogenase: T8T21_11330.
5) Shikimate <=> Shikimate 3-phosphate. ATP + Shikimate <=> ADP + Shikimate 3-phosphate (R02412, EC 2.7.1.71). Catalysed by shikimate kinase: T8T21_05170.
6) Shikimate 3-phosphate <=> 5-O-(1-Carboxyvinyl)-3-phosphoshikimate. Phosphoenolpyruvate + Shikimate 3-phosphate <=> Orthophosphate + 5-O-(1-Carboxyvinyl)-3-phosphoshikimate (R03460, EC 2.5.1.19). Catalysed by 3-phosphoshikimate 1-carboxyvinyltransferase: aroA (T8T21_14495).
7) 5-O-(1-Carboxyvinyl)-3-phosphoshikimate <=> Chorismate. 5-O-(1-Carboxyvinyl)-3-phosphoshikimate <=> Chorismate + Orthophosphate (R01714, EC 4.2.3.5). Catalysed by chorismate synthase: aroC (T8T21_10630).

Tryptophan biosynthesis, chorismate => tryptophan (module M00023, complete in this genome):
1) Chorismate <=> Anthranilate. Chorismate + Ammonia <=> Anthranilate + Pyruvate + H2O (R00985, EC 4.1.3.27). Catalysed by anthranilate synthase component I: trpE (T8T21_01290); anthranilate synthase component II: T8T21_01275. Alternatively: Chorismate + L-Glutamine <=> Anthranilate + Pyruvate + L-Glutamate (R00986, EC 4.1.3.27). Catalysed by anthranilate synthase component I: trpE; anthranilate synthase component II: T8T21_01275.
2) Anthranilate <=> N-(5-Phospho-D-ribosyl)anthranilate. N-(5-Phospho-D-ribosyl)anthranilate + Diphosphate <=> Anthranilate + 5-Phospho-alpha-D-ribose 1-diphosphate (R01073, EC 2.4.2.18). Catalysed by anthranilate phosphoribosyltransferase: trpD (T8T21_01270).
3) N-(5-Phospho-D-ribosyl)anthranilate <=> 1-(2-Carboxyphenylamino)-1-deoxy-D-ribulose 5-phosphate (R03509, EC 5.3.1.24). Catalysed by phosphoribosylanthranilate isomerase: T8T21_14525.
4) 1-(2-Carboxyphenylamino)-1-deoxy-D-ribulose 5-phosphate <=> Indoleglycerol phosphate. 1-(2-Carboxyphenylamino)-1-deoxy-D-ribulose 5-phosphate <=> Indoleglycerol phosphate + CO2 + H2O (R03508, EC 4.1.1.48). Catalysed by indole-3-glycerol phosphate synthase: trpC (T8T21_01260).
5) Indoleglycerol phosphate <=> L-Tryptophan. L-Serine + Indoleglycerol phosphate <=> L-Tryptophan + D-Glyceraldehyde 3-phosphate + H2O (R02722, EC 4.2.1.20). Catalysed by tryptophan synthase alpha chain: trpA (T8T21_00180); tryptophan synthase beta chain: trpB (T8T21_14535).

Glyoxylate cycle (module M00012, complete in this genome):
1) Acetyl-CoA + Oxaloacetate <=> Citrate. Citrate + CoA <=> Acetyl-CoA + H2O + Oxaloacetate (R00351, EC 2.3.3.1). Catalysed by citrate synthase: T8T21_01230, T8T21_17955.
2) Citrate <=> cis-Aconitate. Citrate <=> cis-Aconitate + H2O (R01325, EC 4.2.1.3). Catalysed by aconitate hydratase A / 2-methylisocitrate dehydratase: acnA (T8T21_05300).
3) cis-Aconitate <=> Isocitrate. Isocitrate <=> cis-Aconitate + H2O (R01900, EC 4.2.1.3). Catalysed by aconitate hydratase A / 2-methylisocitrate dehydratase: acnA.
4) Isocitrate <=> Glyoxylate. Isocitrate <=> Succinate + Glyoxylate (R00479, EC 4.1.3.1). Catalysed by isocitrate/methylisocitrate lyase: T8T21_19300.
5) Acetyl-CoA + Glyoxylate <=> (S)-Malate. (S)-Malate + CoA <=> Acetyl-CoA + H2O + Glyoxylate (R00472, EC 2.3.3.9). Catalysed by malate synthase: T8T21_06540, T8T21_19295.
6) (S)-Malate <=> Oxaloacetate. (S)-Malate + NAD+ <=> Oxaloacetate + NADH + H+ (R00342, EC 1.1.1.37). Catalysed by malate dehydrogenase: mdh (T8T21_09460).

Trehalose biosynthesis, D-glucose-1P => trehalose (module M00565, complete in this genome):
1) D-Glucose 1-phosphate <=> ADP-glucose. ATP + D-Glucose 1-phosphate <=> Diphosphate + ADP-glucose (R00948, EC 2.7.7.27). Catalysed by glucose-1-phosphate adenylyltransferase: glgC (T8T21_06020).
2) ADP-glucose <=> Amylose. ADP-glucose + Amylose <=> ADP + Amylose (R02421, EC 2.4.1.21). Catalysed by starch synthase: glgA (T8T21_06025).
3) Amylose <=> Starch (R02110, EC 2.4.1.18). Catalysed by 1,4-alpha-glucan branching enzyme: glgB (T8T21_02110).
4) Starch <=> Maltodextrin. Starch + n H2O <=> (n+1) Maltodextrin (R11261, EC 3.2.1.68). Catalysed by isoamylase: glgX (T8T21_06030), glgX (T8T21_09865).
5) Maltodextrin <=> 1-alpha-D-[(1->4)-alpha-D-Glucosyl](n-1)-alpha-D-glucopyranoside (R01824, EC 5.4.99.15). Catalysed by (1->4)-alpha-D-glucan 1-alpha-D-glucosylmutase: treY (T8T21_09870).
6) 1-alpha-D-[(1->4)-alpha-D-Glucosyl](n-1)-alpha-D-glucopyranoside <=> alpha,alpha-Trehalose. 1-alpha-D-[(1->4)-alpha-D-Glucosyl](n-1)-alpha-D-glucopyranoside + H2O <=> alpha,alpha-Trehalose + Maltodextrin (R11256, EC 3.2.1.141). Catalysed by maltooligosyltrehalose trehalohydrolase: treZ (T8T21_09875).

Leucine biosynthesis, 2-oxoisovalerate => 2-oxoisocaproate (module M00432, complete in this genome):
1) 3-Methyl-2-oxobutanoic acid + Acetyl-CoA <=> alpha-Isopropylmalate. alpha-Isopropylmalate + CoA <=> Acetyl-CoA + 3-Methyl-2-oxobutanoic acid + H2O (R01213, EC 2.3.3.13). Catalysed by 2-isopropylmalate synthase: cimA (T8T21_05145), T8T21_15260.
2) alpha-Isopropylmalate <=> (2R,3S)-3-Isopropylmalate. alpha-Isopropylmalate <=> 2-Isopropylmaleate + H2O (R03968, EC 4.2.1.33). Catalysed by 3-isopropylmalate/(R)-2-methylmalate dehydratase large subunit: leuC (T8T21_11535); 3-isopropylmalate/(R)-2-methylmalate dehydratase small subunit: leuD (T8T21_11530). Then: (2R,3S)-3-Isopropylmalate <=> 2-Isopropylmaleate + H2O (R04001, EC 4.2.1.33). Catalysed by 3-isopropylmalate/(R)-2-methylmalate dehydratase large subunit: leuC; 3-isopropylmalate/(R)-2-methylmalate dehydratase small subunit: leuD.
3) (2R,3S)-3-Isopropylmalate => 4-Methyl-2-oxopentanoate. (2R,3S)-3-Isopropylmalate + NAD+ <=> (2S)-2-Isopropyl-3-oxosuccinate + NADH + H+ (R04426, EC 1.1.1.85). Catalysed by 3-isopropylmalate dehydrogenase: leuB (T8T21_11515). Then: 4-Methyl-2-oxopentanoate + CO2 <=> (2S)-2-Isopropyl-3-oxosuccinate (R01652). Non-enzymatic.

dTDP-L-Rha biosynthesis, Glc-1P => dTDP-L-Rha (module M00793, complete in this genome):
1) D-Glucose 1-phosphate <=> dTDP-glucose. dTTP + D-Glucose 1-phosphate <=> Diphosphate + dTDP-glucose (R02328, EC 2.7.7.24). Catalysed by glucose-1-phosphate thymidylyltransferase: rfbA (T8T21_15860).
2) dTDP-glucose <=> dTDP-4-oxo-6-deoxy-D-glucose. dTDP-glucose <=> dTDP-4-oxo-6-deoxy-D-glucose + H2O (R06513, EC 4.2.1.46). Catalysed by dTDP-glucose 4,6-dehydratase: rfbB (T8T21_15845).
3) dTDP-4-oxo-6-deoxy-D-glucose <=> dTDP-4-dehydro-beta-L-rhamnose (R06514, EC 5.1.3.13). Catalysed by dTDP-4-dehydrorhamnose 3,5-epimerase: rfbC (T8T21_15855).
4) dTDP-4-dehydro-beta-L-rhamnose <=> dTDP-L-rhamnose. dTDP-L-rhamnose + NADP+ <=> dTDP-4-dehydro-beta-L-rhamnose + NADPH + H+ (R02777, EC 1.1.1.133). Catalysed by dTDP-4-dehydrorhamnose reductase: rfbD (T8T21_15850).

Phenylalanine biosynthesis, chorismate => phenylpyruvate => phenylalanine (module M00024, complete in this genome):
1) Chorismate <=> Prephenate (R01715, EC 5.4.99.5). Catalysed by chorismate mutase: T8T21_09790.
2) Prephenate <=> Phenylpyruvate. Prephenate <=> Phenylpyruvate + H2O + CO2 (R01373, EC 4.2.1.51). Catalysed by prephenate dehydratase: T8T21_13415.
3) Phenylpyruvate <=> L-Phenylalanine. L-Phenylalanine + 2-Oxoglutarate <=> Phenylpyruvate + L-Glutamate (R00694, EC 2.6.1.1, 2.6.1.57, 2.6.1.9). Catalysed by aspartate aminotransferase: T8T21_07710; aspartate aminotransferase: T8T21_06905; histidinol-phosphate aminotransferase: T8T21_07640, hisC (T8T21_13535); aromatic-amino-acid transaminase: T8T21_10265.

Tyrosine biosynthesis, chorismate => arogenate => tyrosine (module M00040, complete in this genome):
1) Chorismate <=> Prephenate. Reaction R01715 (T8T21_09790), as in step 1 of module M00024.
2) Prephenate <=> L-Arogenate. Oxaloacetate + L-Arogenate <=> L-Aspartate + Prephenate (R01731, EC 2.6.1.57). Catalysed by aromatic-amino-acid transaminase: T8T21_10265.
3) L-Arogenate <=> L-Tyrosine. L-Arogenate + NAD+ <=> L-Tyrosine + CO2 + NADH + H+ (R00732, EC 1.3.1.43). Catalysed by cyclohexadieny/prephenate dehydrogenase: T8T21_13540.

Cysteine biosynthesis, serine => cysteine (module M00021, complete in this genome):
1) L-Serine <=> O-Acetyl-L-serine. L-Serine + Acetyl-CoA <=> O-Acetyl-L-serine + CoA (R00586, EC 2.3.1.30). Catalysed by serine O-acetyltransferase: cysE (T8T21_02870).
2) O-Acetyl-L-serine + Hydrogen sulfide <=> L-Cysteine. O-Acetyl-L-serine + Hydrogen sulfide <=> L-Cysteine + Acetate (R00897, EC 2.5.1.47). Catalysed by cysteine synthase: T8T21_01510.

C10-C20 isoprenoid biosynthesis, bacteria (module M00364, complete in this genome):
1) Dimethylallyl diphosphate + Isopentenyl diphosphate <=> Geranyl diphosphate. Dimethylallyl diphosphate + Isopentenyl diphosphate <=> Diphosphate + Geranyl diphosphate (R01658, EC 2.5.1.1). Catalysed by farnesyl diphosphate synthase: T8T21_10680.
2) Geranyl diphosphate + Isopentenyl diphosphate <=> trans,trans-Farnesyl diphosphate. Geranyl diphosphate + Isopentenyl diphosphate <=> Diphosphate + trans,trans-Farnesyl diphosphate (R02003, EC 2.5.1.10). Catalysed by farnesyl diphosphate synthase: T8T21_10680.
3) trans,trans-Farnesyl diphosphate + Isopentenyl diphosphate <=> Geranylgeranyl diphosphate. Reaction R02061. No gene is listed for this step.

Histidine biosynthesis, PRPP => histidine (module M00026, partly present):
1) 5-Phospho-alpha-D-ribose 1-diphosphate <=> 1-(5-Phospho-D-ribosyl)-ATP. 1-(5-Phospho-D-ribosyl)-ATP + Diphosphate <=> ATP + 5-Phospho-alpha-D-ribose 1-diphosphate (R01071, EC 2.4.2.17). Catalysed by ATP phosphoribosyltransferase: hisG (T8T21_09105); ATP phosphoribosyltransferase regulatory subunit: T8T21_09110.
2) 1-(5-Phospho-D-ribosyl)-ATP <=> Phosphoribosyl-AMP. 1-(5-Phospho-D-ribosyl)-ATP + H2O <=> Phosphoribosyl-AMP + Diphosphate (R04035, EC 3.6.1.31). Catalysed by phosphoribosyl-ATP pyrophosphohydrolase: T8T21_07960.
3) Phosphoribosyl-AMP <=> 5-(5-Phospho-D-ribosylaminoformimino)-1-(5-phosphoribosyl)-imidazole-4-carboxamide. Phosphoribosyl-AMP + H2O <=> 5-(5-Phospho-D-ribosylaminoformimino)-1-(5-phosphoribosyl)-imidazole-4-carboxamide (R04037, EC 3.5.4.19). Catalysed by phosphoribosyl-AMP cyclohydrolase: hisI (T8T21_04545).
4) 5-(5-Phospho-D-ribosylaminoformimino)-1-(5-phosphoribosyl)-imidazole-4-carboxamide <=> N-(5'-Phospho-D-1'-ribulosylformimino)-5-amino-1-(5''-phospho-D-ribosyl)-4-imidazolecarboxamide (R04640, EC 5.3.1.16). Catalysed by phosphoribosylformimino-5-aminoimidazole carboxamide ribotide isomerase: hisA (T8T21_07945).
5) N-(5'-Phospho-D-1'-ribulosylformimino)-5-amino-1-(5''-phospho-D-ribosyl)-4-imidazolecarboxamide <=> D-erythro-1-(Imidazol-4-yl)glycerol 3-phosphate. N-(5'-Phospho-D-1'-ribulosylformimino)-5-amino-1-(5''-phospho-D-ribosyl)-4-imidazolecarboxamide + L-Glutamine <=> D-erythro-1-(Imidazol-4-yl)glycerol 3-phosphate + 1-(5'-Phosphoribosyl)-5-amino-4-imidazolecarboxamide + L-Glutamate (R04558, EC 4.3.2.10). Catalysed by imidazole glycerol-phosphate synthase subunit HisF: hisF (T8T21_07955), T8T21_17165; imidazole glycerol-phosphate synthase subunit HisH: hisH (T8T21_07930), hisH (T8T21_17160).
6) D-erythro-1-(Imidazol-4-yl)glycerol 3-phosphate <=> 3-(Imidazol-4-yl)-2-oxopropyl phosphate. D-erythro-1-(Imidazol-4-yl)glycerol 3-phosphate <=> 3-(Imidazol-4-yl)-2-oxopropyl phosphate + H2O (R03457, EC 4.2.1.19). Catalysed by imidazoleglycerol-phosphate dehydratase: hisB (T8T21_07925).
7) 3-(Imidazol-4-yl)-2-oxopropyl phosphate <=> L-Histidinol phosphate. L-Histidinol phosphate + 2-Oxoglutarate <=> 3-(Imidazol-4-yl)-2-oxopropyl phosphate + L-Glutamate (R03243, EC 2.6.1.9). Catalysed by histidinol-phosphate aminotransferase: T8T21_07640, hisC.
8) L-Histidinol phosphate <=> L-Histidinol. Reaction R03013. No gene is listed for this step.
9) L-Histidinol <=> L-Histidinal. L-Histidinol + NAD+ <=> L-Histidinal + NADH + H+ (R03012, EC 1.1.1.23). Catalysed by histidinol dehydrogenase: hisD (T8T21_14605).
10) L-Histidinal <=> L-Histidine. L-Histidinal + H2O + NAD+ <=> L-Histidine + NADH + H+ (R01163, EC 1.1.1.23). Catalysed by histidinol dehydrogenase: hisD.

Heme biosynthesis, plants and bacteria, glutamate => heme (module M00121, partly present):
1) L-Glutamate <=> L-Glutamyl-tRNA(Glu). tRNA(Glu) + L-Glutamate + ATP <=> L-Glutamyl-tRNA(Glu) + Diphosphate + AMP (R05578, EC 6.1.1.17). Catalysed by glutamyl-tRNA synthetase: gltX (T8T21_01235), gltX (T8T21_15305).
2) L-Glutamyl-tRNA(Glu) <=> (S)-4-Amino-5-oxopentanoate. Reaction R04109. No gene is listed for this step.
3) (S)-4-Amino-5-oxopentanoate <=> 5-Aminolevulinate. Reaction R02272. No gene is listed for this step.
4) 5-Aminolevulinate <=> Porphobilinogen. 2 5-Aminolevulinate <=> Porphobilinogen + 2 H2O (R00036, EC 4.2.1.24). Catalysed by porphobilinogen synthase: hemB (T8T21_04365).
5) Porphobilinogen <=> Hydroxymethylbilane. 4 Porphobilinogen + H2O <=> Hydroxymethylbilane + 4 Ammonia (R00084, EC 2.5.1.61). Catalysed by hydroxymethylbilane synthase: hemC (T8T21_13495).
6) Hydroxymethylbilane <=> Uroporphyrinogen III. Hydroxymethylbilane <=> Uroporphyrinogen III + H2O (R03165, EC 4.2.1.75). Catalysed by uroporphyrinogen-III synthase: T8T21_11120.
7) Uroporphyrinogen III <=> Coproporphyrinogen III. Uroporphyrinogen III <=> Coproporphyrinogen III + 4 CO2 (R03197, EC 4.1.1.37). Catalysed by uroporphyrinogen decarboxylase: hemE (T8T21_13490).
8) Coproporphyrinogen III <=> Protoporphyrinogen IX. Coproporphyrinogen III + Oxygen <=> Protoporphyrinogen IX + 2 CO2 + 2 H2O (R03220, EC 1.3.3.3). Catalysed by coproporphyrinogen III oxidase: hemF (T8T21_13480). Alternatively: Coproporphyrinogen III + 2 S-Adenosyl-L-methionine <=> Protoporphyrinogen IX + 2 CO2 + 2 L-Methionine + 2 5'-Deoxyadenosine (R06895, EC 1.3.98.3). Catalysed by oxygen-independent coproporphyrinogen III oxidase: hemN (T8T21_17550).
9) Protoporphyrinogen IX => Protoporphyrin. Protoporphyrinogen IX + 3 Quinone <=> Protoporphyrin + 3 Hydroquinone (R09489, EC 1.3.5.3). Catalysed by menaquinone-dependent protoporphyrinogen oxidase: T8T21_17505. Alternatively: Protoporphyrinogen IX + 3 Acceptor <=> Protoporphyrin + 3 Reduced acceptor (R12605, EC 1.3.99.-). Catalysed by protoporphyrinogen IX oxidase: T8T21_02230, hemJ (T8T21_11320), T8T21_17225.
10) Protoporphyrin <=> Heme. Protoporphyrin + Fe2+ <=> Heme + 2 H+ (R00310, EC 4.98.1.1). Catalysed by protoporphyrin/coproporphyrin ferrochelatase: hemH (T8T21_11015).

Photorespiration (module M00532, partly present):
1) D-Ribulose 1,5-bisphosphate <=> 2-Phosphoglycolate + 3-Phospho-D-glycerate. Reaction R03140. No gene is listed for this step.
2) 2-Phosphoglycolate <=> Glycolate. 2-Phosphoglycolate + H2O <=> Glycolate + Orthophosphate (R01334, EC 3.1.3.18). Catalysed by phosphoglycolate phosphatase: T8T21_06405, T8T21_07795, T8T21_08225, T8T21_12560.
3) Glycolate + Oxygen <=> Glyoxylate + Hydrogen peroxide (R00475, EC 1.1.3.15). Catalysed by glycolate dehydrogenase FAD-linked subunit: T8T21_09645; glycolate dehydrogenase FAD-binding subunit: T8T21_09650; glycolate dehydrogenase iron-sulfur subunit: glcF (T8T21_09655).
4) Hydrogen peroxide <=> Oxygen. 2 Hydrogen peroxide <=> Oxygen + 2 H2O (R00009, EC 1.11.1.6). Catalysed by catalase: T8T21_03625.
5) From the product of step 3: Glyoxylate + L-Glutamate <=> 2-Oxoglutarate + Glycine. Glycine + 2-Oxoglutarate <=> Glyoxylate + L-Glutamate (R00372, EC 2.6.1.44). Catalysed by alanine-glyoxylate transaminase / serine-glyoxylate transaminase / serine-pyruvate transaminase: T8T21_06820, T8T21_15970, T8T21_18620.
* Alternative to step 5: Glyoxylate => Glycine. L-Alanine + Glyoxylate <=> Pyruvate + Glycine (R00369, EC 2.6.1.44). Catalysed by alanine-glyoxylate transaminase / serine-glyoxylate transaminase / serine-pyruvate transaminase: T8T21_06820, T8T21_15970, T8T21_18620.
6) Glycine <=> L-Serine. 5,10-Methylenetetrahydrofolate + Glycine + H2O <=> Tetrahydrofolate + L-Serine (R00945, EC 2.1.2.1). Catalysed by glycine hydroxymethyltransferase: glyA (T8T21_00025).
7) L-Serine + Glyoxylate <=> Hydroxypyruvate + Glycine (R00588, EC 2.6.1.45). Catalysed by alanine-glyoxylate transaminase / serine-glyoxylate transaminase / serine-pyruvate transaminase: T8T21_06820, T8T21_15970, T8T21_18620.
8) Hydroxypyruvate <=> D-Glycerate. D-Glycerate + NAD+ <=> Hydroxypyruvate + NADH + H+ (R01388, EC 1.1.1.81). Catalysed by glyoxylate/hydroxypyruvate reductase: T8T21_15230. Alternatively: D-Glycerate + NADP+ <=> Hydroxypyruvate + NADPH + H+ (R01392, EC 1.1.1.79, 1.1.1.81). Catalysed by glyoxylate/hydroxypyruvate reductase: T8T21_15230.
9) D-Glycerate <=> 3-Phospho-D-glycerate. Reaction R01514. No gene is listed for this step.
10) From the product of step 7: Glycine <=> Ammonia. Glycine + Tetrahydrofolate + NAD+ <=> 5,10-Methylenetetrahydrofolate + Ammonia + CO2 + NADH + H+ (R01221, EC 1.4.1.27). Catalysed by glycine cleavage system P protein (glycine dehydrogenase): gcvP (T8T21_18665); dihydrolipoyl dehydrogenase: lpdA (T8T21_01065), lpdA (T8T21_09500); glycine cleavage system T protein (aminomethyltransferase): gcvT (T8T21_18675); glycine cleavage system H protein: gcvH (T8T21_18670).

Riboflavin biosynthesis, plants and bacteria, GTP => riboflavin/FMN/FAD (module M00125, partly present):
1) GTP <=> 2,5-Diamino-6-(5-phospho-D-ribosylamino)pyrimidin-4(3H)-one. GTP + 4 H2O <=> Formate + 2,5-Diamino-6-(5-phospho-D-ribosylamino)pyrimidin-4(3H)-one + 2 Orthophosphate (R00425, EC 3.5.4.25). Catalysed by GTP cyclohydrolase II: ribA (T8T21_12115); 3,4-dihydroxy 2-butanone 4-phosphate synthase / GTP cyclohydrolase II: ribB (T8T21_08770).
2) 2,5-Diamino-6-(5-phospho-D-ribosylamino)pyrimidin-4(3H)-one <=> 5-Amino-6-(5'-phosphoribosylamino)uracil. 2,5-Diamino-6-(5-phospho-D-ribosylamino)pyrimidin-4(3H)-one + H2O <=> 5-Amino-6-(5'-phosphoribosylamino)uracil + Ammonia (R03459, EC 3.5.4.26). Catalysed by diaminohydroxyphosphoribosylaminopyrimidine deaminase / 5-amino-6-(5-phosphoribosylamino)uracil reductase: ribD (T8T21_08100).
3) 5-Amino-6-(5'-phosphoribosylamino)uracil <=> 5-Amino-6-(5'-phospho-D-ribitylamino)uracil. 5-Amino-6-(5'-phospho-D-ribitylamino)uracil + NADP+ <=> 5-Amino-6-(5'-phosphoribosylamino)uracil + NADPH + H+ (R03458, EC 1.1.1.193). Catalysed by diaminohydroxyphosphoribosylaminopyrimidine deaminase / 5-amino-6-(5-phosphoribosylamino)uracil reductase: ribD.
4) 5-Amino-6-(5'-phospho-D-ribitylamino)uracil <=> 5-Amino-6-(1-D-ribitylamino)uracil. Reaction R07280. No gene is listed for this step.
5) New starting compound: D-Ribulose 5-phosphate <=> L-3,4-Dihydroxybutan-2-one 4-phosphate. D-Ribulose 5-phosphate <=> L-3,4-Dihydroxybutan-2-one 4-phosphate + Formate (R07281, EC 4.1.99.12). Catalysed by 3,4-dihydroxy 2-butanone 4-phosphate synthase / GTP cyclohydrolase II: ribB.
6) 5-Amino-6-(1-D-ribitylamino)uracil + L-3,4-Dihydroxybutan-2-one 4-phosphate <=> 6,7-Dimethyl-8-(D-ribityl)lumazine. 5-Amino-6-(1-D-ribitylamino)uracil + L-3,4-Dihydroxybutan-2-one 4-phosphate <=> 6,7-Dimethyl-8-(D-ribityl)lumazine + 2 H2O + Orthophosphate (R04457, EC 2.5.1.78). Catalysed by 6,7-dimethyl-8-ribityllumazine synthase: T8T21_08765.
7) 6,7-Dimethyl-8-(D-ribityl)lumazine <=> Riboflavin. 2 6,7-Dimethyl-8-(D-ribityl)lumazine <=> Riboflavin + 5-Amino-6-(1-D-ribitylamino)uracil (R00066, EC 2.5.1.9). Catalysed by riboflavin synthase: T8T21_08075.
8) Riboflavin <=> FMN. ATP + Riboflavin <=> ADP + FMN (R00549, EC 2.7.1.26). Catalysed by riboflavin kinase / FMN adenylyltransferase: T8T21_13790.
9) FMN <=> FAD. ATP + FMN <=> Diphosphate + FAD (R00161, EC 2.7.7.2). Catalysed by riboflavin kinase / FMN adenylyltransferase: T8T21_13790.

Lysine biosynthesis, DAP aminotransferase pathway, aspartate => lysine (module M00527, partly present):
1) L-Aspartate <=> 4-Phospho-L-aspartate. ATP + L-Aspartate <=> ADP + 4-Phospho-L-aspartate (R00480, EC 2.7.2.4). Catalysed by aspartate kinase: T8T21_06965.
2) 4-Phospho-L-aspartate <=> L-Aspartate 4-semialdehyde. L-Aspartate 4-semialdehyde + Orthophosphate + NADP+ <=> 4-Phospho-L-aspartate + NADPH + H+ (R02291, EC 1.2.1.11). Catalysed by aspartate-semialdehyde dehydrogenase: T8T21_11500.
3) L-Aspartate 4-semialdehyde <=> (2S,4S)-4-Hydroxy-2,3,4,5-tetrahydrodipicolinate. L-Aspartate 4-semialdehyde + Pyruvate <=> (2S,4S)-4-Hydroxy-2,3,4,5-tetrahydrodipicolinate + H2O (R10147, EC 4.3.3.7). Catalysed by 4-hydroxy-tetrahydrodipicolinate synthase: T8T21_01370, T8T21_04985, T8T21_09915, dapA (T8T21_10250).
4) (2S,4S)-4-Hydroxy-2,3,4,5-tetrahydrodipicolinate <=> 2,3,4,5-Tetrahydrodipicolinate. 2,3,4,5-Tetrahydrodipicolinate + NAD+ + H2O <=> (2S,4S)-4-Hydroxy-2,3,4,5-tetrahydrodipicolinate + NADH + H+ (R04198, EC 1.17.1.8). Catalysed by 4-hydroxy-tetrahydrodipicolinate reductase: dapB (T8T21_11990). Alternatively: 2,3,4,5-Tetrahydrodipicolinate + NADP+ + H2O <=> (2S,4S)-4-Hydroxy-2,3,4,5-tetrahydrodipicolinate + NADPH + H+ (R04199, EC 1.17.1.8). Catalysed by 4-hydroxy-tetrahydrodipicolinate reductase: dapB.
5) 2,3,4,5-Tetrahydrodipicolinate <=> LL-2,6-Diaminoheptanedioate. Reaction R07613. No gene is listed for this step.
6) LL-2,6-Diaminoheptanedioate <=> meso-2,6-Diaminoheptanedioate (R02735, EC 5.1.1.7). Catalysed by diaminopimelate epimerase: dapF (T8T21_10580).
7) meso-2,6-Diaminoheptanedioate <=> L-Lysine. meso-2,6-Diaminoheptanedioate <=> L-Lysine + CO2 (R00451, EC 4.1.1.20). Catalysed by diaminopimelate decarboxylase: lysA (T8T21_13070).

Siroheme biosynthesis, glutamyl-tRNA => siroheme (module M00846, partly present):
1) L-Glutamyl-tRNA(Glu) <=> (S)-4-Amino-5-oxopentanoate. Reaction R04109. No gene is listed for this step.
2) (S)-4-Amino-5-oxopentanoate <=> 5-Aminolevulinate. Reaction R02272. No gene is listed for this step.
3) 5-Aminolevulinate <=> Porphobilinogen. Reaction R00036 (hemB), as in step 4 of module M00121.
4) Porphobilinogen <=> Hydroxymethylbilane. Reaction R00084 (hemC), as in step 5 of module M00121.
5) Hydroxymethylbilane <=> Uroporphyrinogen III. Reaction R03165 (T8T21_11120), as in step 6 of module M00121.
6) Uroporphyrinogen III <=> Precorrin 2. 2 S-Adenosyl-L-methionine + Uroporphyrinogen III <=> 2 S-Adenosyl-L-homocysteine + Precorrin 2 (R03194, EC 2.1.1.107). Catalysed by uroporphyrin-III C-methyltransferase / precorrin-2 dehydrogenase / sirohydrochlorin ferrochelatase: T8T21_00515; uroporphyrin-III C-methyltransferase: cobA (T8T21_05125).
7) Precorrin 2 <=> Sirohydrochlorin. Precorrin 2 + NAD+ <=> Sirohydrochlorin + NADH + H+ (R03947, EC 1.3.1.76). Catalysed by uroporphyrin-III C-methyltransferase / precorrin-2 dehydrogenase / sirohydrochlorin ferrochelatase: T8T21_00515.
8) Sirohydrochlorin <=> Siroheme. Siroheme + 2 H+ <=> Fe2+ + Sirohydrochlorin (R02864, EC 4.99.1.4). Catalysed by uroporphyrin-III C-methyltransferase / precorrin-2 dehydrogenase / sirohydrochlorin ferrochelatase: T8T21_00515.

Ubiquinone biosynthesis, prokaryotes, chorismate (+ polyprenyl-PP) => ubiquinol (module M00117, partly present):
1) Chorismate <=> 4-Hydroxybenzoate. Reaction R01302. No gene is listed for this step.
2) 4-Hydroxybenzoate + all-trans-Polyprenyl diphosphate <=> 4-Hydroxy-3-polyprenylbenzoate. all-trans-Polyprenyl diphosphate + 4-Hydroxybenzoate <=> 4-Hydroxy-3-polyprenylbenzoate + Diphosphate (R05000, EC 2.5.1.39). Catalysed by 4-hydroxybenzoate polyprenyltransferase: ubiA (T8T21_13130).
3) 4-Hydroxy-3-polyprenylbenzoate <=> 2-Polyprenylphenol. Reaction R04985. No gene is listed for this step.
4) 2-Polyprenylphenol <=> 2-Polyprenyl-6-hydroxyphenol. Reaction R08768. No gene is listed for this step.
5) 2-Polyprenyl-6-hydroxyphenol <=> 2-Polyprenyl-6-methoxyphenol. 2-Polyprenyl-6-hydroxyphenol + S-Adenosyl-L-methionine <=> 2-Polyprenyl-6-methoxyphenol + S-Adenosyl-L-homocysteine (R08769, EC 2.1.1.222). Catalysed by 2-polyprenyl-6-hydroxyphenyl methylase / 3-demethylubiquinone-9 3-methyltransferase: ubiG (T8T21_10985).
6) 2-Polyprenyl-6-methoxyphenol <=> 2-Methoxy-6-all-trans-polyprenyl-1,4-benzoquinol. 2-Polyprenyl-6-methoxyphenol + Oxygen <=> 2-Methoxy-6-all-trans-polyprenyl-1,4-benzoquinol + H2O (R12658, EC 1.14.13.-). Catalysed by 2-octaprenyl-6-methoxyphenol hydroxylase: T8T21_07435, T8T21_12150.
7) 2-Methoxy-6-all-trans-polyprenyl-1,4-benzoquinol <=> 5-Methoxy-2-methyl-3-(all-trans-polyprenyl)benzene-1,4-diol. S-Adenosyl-L-methionine + 2-Methoxy-6-all-trans-polyprenyl-1,4-benzoquinol <=> S-Adenosyl-L-homocysteine + 5-Methoxy-2-methyl-3-(all-trans-polyprenyl)benzene-1,4-diol (R09737, EC 2.1.1.201). Catalysed by demethylmenaquinone methyltransferase / 2-methoxy-6-polyprenyl-1,4-benzoquinol methylase: ubiE (T8T21_11185).
8) 5-Methoxy-2-methyl-3-(all-trans-polyprenyl)benzene-1,4-diol <=> 3-Demethylubiquinol. Reaction R12067. No gene is listed for this step.
9) 3-Demethylubiquinol <=> Ubiquinol. S-Adenosyl-L-methionine + 3-Demethylubiquinol <=> S-Adenosyl-L-homocysteine + Ubiquinol (R12657, EC 2.1.1.64). Catalysed by 2-polyprenyl-6-hydroxyphenyl methylase / 3-demethylubiquinone-9 3-methyltransferase: ubiG.

Threonine biosynthesis, aspartate => homoserine => threonine (module M00018, partly present):
1) L-Aspartate <=> 4-Phospho-L-aspartate. Reaction R00480 (T8T21_06965), as in step 1 of module M00527.
2) 4-Phospho-L-aspartate <=> L-Aspartate 4-semialdehyde. Reaction R02291 (T8T21_11500), as in step 2 of module M00527.
3) L-Aspartate 4-semialdehyde <=> L-Homoserine. L-Homoserine + NAD+ <=> L-Aspartate 4-semialdehyde + NADH + H+ (R01773, EC 1.1.1.3). Catalysed by homoserine dehydrogenase: T8T21_14010. Alternatively: L-Homoserine + NADP+ <=> L-Aspartate 4-semialdehyde + NADPH + H+ (R01775, EC 1.1.1.3). Catalysed by homoserine dehydrogenase: T8T21_14010.
4) L-Homoserine <=> O-Phospho-L-homoserine. Reaction R01771. No gene is listed for this step.
5) O-Phospho-L-homoserine <=> L-Threonine. O-Phospho-L-homoserine + H2O <=> L-Threonine + Orthophosphate (R01466, EC 4.2.3.1). Catalysed by threonine synthase: thrC (T8T21_07025).

Ornithine-ammonia cycle (module M00978, partly present):
1) Ammonia <=> L-Glutamine. ATP + L-Glutamate + Ammonia <=> ADP + Orthophosphate + L-Glutamine (R00253, EC 6.3.1.2). Catalysed by glutamine synthetase: glnA (T8T21_05260), T8T21_08845, T8T21_08855.
2) L-Glutamine <=> Carbamoyl phosphate. 2 ATP + L-Glutamine + HCO3- + H2O <=> 2 ADP + Orthophosphate + L-Glutamate + Carbamoyl phosphate (R00575, EC 6.3.5.5). Catalysed by carbamoyl-phosphate synthase large subunit: carB (T8T21_15585); carbamoyl-phosphate synthase small subunit: carA (T8T21_07415).
3) Carbamoyl phosphate <=> L-Citrulline. Carbamoyl phosphate + L-Ornithine <=> Orthophosphate + L-Citrulline (R01398, EC 2.1.3.3). Catalysed by ornithine carbamoyltransferase: argF (T8T21_15765).
4) L-Citrulline <=> N-(L-Arginino)succinate. ATP + L-Citrulline + L-Aspartate <=> AMP + Diphosphate + N-(L-Arginino)succinate (R01954, EC 6.3.4.5). Catalysed by argininosuccinate synthase: T8T21_11070.
5) N-(L-Arginino)succinate <=> L-Arginine. N-(L-Arginino)succinate <=> Fumarate + L-Arginine (R01086, EC 4.3.2.1). Catalysed by argininosuccinate lyase: argH (T8T21_13085).
6) L-Arginine <=> CO2 + Ammonia. Reaction R13308. No gene is listed for this step.

Pantothenate biosynthesis, valine/L-aspartate => pantothenate (module M00119, partly present):
1) L-Valine <=> 3-Methyl-2-oxobutanoic acid. Reaction R01214 (T8T21_10705), as in step 5 of module M00019.
2) 3-Methyl-2-oxobutanoic acid <=> 2-Dehydropantoate. 5,10-Methylenetetrahydrofolate + 3-Methyl-2-oxobutanoic acid + H2O <=> Tetrahydrofolate + 2-Dehydropantoate (R01226, EC 2.1.2.11). Catalysed by 3-methyl-2-oxobutanoate hydroxymethyltransferase: panB (T8T21_09190).
3) 2-Dehydropantoate <=> (R)-Pantoate. Reaction R02472. No gene is listed for this step.
4) New starting compound: L-Aspartate <=> beta-Alanine. Reaction R00489. No gene is listed for this step.
5) (R)-Pantoate + beta-Alanine <=> Pantothenate. ATP + (R)-Pantoate + beta-Alanine <=> AMP + Diphosphate + Pantothenate (R02473, EC 6.3.2.1). Catalysed by pantoate--beta-alanine ligase: panC (T8T21_09185).

Further reactions:
* 15-cis-Phytoene <=> all-trans-Phytofluene. 15-cis-Phytoene + Acceptor <=> all-trans-Phytofluene + Reduced acceptor (R09692, EC 1.3.99.28, 1.3.99.29, 1.3.99.31). Catalysed by phytoene desaturase: crtI (T8T21_16650).
* all-trans-Phytofluene <=> all-trans-zeta-Carotene. all-trans-Phytofluene + Acceptor <=> all-trans-zeta-Carotene + Reduced acceptor (R04787, EC 1.3.99.28, 1.3.99.29, 1.3.99.31). Catalysed by phytoene desaturase: crtI.
* all-trans-zeta-Carotene <=> all-trans-Neurosporene. all-trans-zeta-Carotene + Reduced acceptor + Oxygen <=> all-trans-Neurosporene + 2 H2O + Acceptor (R04798, EC 1.3.99.26, 1.3.99.28, 1.3.99.31). Catalysed by phytoene desaturase: crtI.
* all-trans-Neurosporene <=> Lycopene. all-trans-Neurosporene + Reduced acceptor + Oxygen <=> Lycopene + Acceptor + 2 H2O (R04800, EC 1.3.99.26, 1.3.99.31). Catalysed by phytoene desaturase: crtI.
* Acetyl-CoA <=> Acetoacetyl-CoA. 2 Acetyl-CoA <=> CoA + Acetoacetyl-CoA (R00238, EC 2.3.1.9). Catalysed by acetyl-CoA C-acetyltransferase: T8T21_00100, T8T21_01725, T8T21_12950, T8T21_19315.
* Demethylmenaquinol <=> Menaquinol. Demethylmenaquinol + S-Adenosyl-L-methionine <=> Menaquinol + S-Adenosyl-L-homocysteine (R09736, EC 2.1.1.163). Catalysed by demethylmenaquinone methyltransferase / 2-methoxy-6-polyprenyl-1,4-benzoquinol methylase: ubiE.
* D-Fructose 6-phosphate <=> D-Mannose 6-phosphate. D-Mannose 6-phosphate <=> D-Fructose 6-phosphate (R00772, EC 5.3.1.8). Catalysed by mannose-1-phosphate guanylyltransferase / mannose-6-phosphate isomerase: T8T21_15825, T8T21_18515.
* D-Mannose 6-phosphate <=> D-Mannose 1-phosphate (R01818, EC 5.4.2.8). Catalysed by phosphomannomutase: T8T21_19370.
* D-Mannose 1-phosphate <=> GDP-mannose. GTP + D-Mannose 1-phosphate <=> Diphosphate + GDP-mannose (R00885, EC 2.7.7.13). Catalysed by mannose-1-phosphate guanylyltransferase / mannose-6-phosphate isomerase: T8T21_15825, T8T21_18515.
* L-Galactose <=> L-Galactono-1,4-lactone. L-Galactose + NAD+ <=> L-Galactono-1,4-lactone + NADH + H+ (R07675, EC 1.1.1.122). Catalysed by D-threo-aldose 1-dehydrogenase: T8T21_09070.
* Glycine <=> 5-Aminolevulinate. Succinyl-CoA + Glycine <=> 5-Aminolevulinate + CoA + CO2 (R00830, EC 2.3.1.37). Catalysed by 5-aminolevulinate synthase: hemA (T8T21_00970), hemA (T8T21_08990).
* Anthranilate <=> Anthraniloyl-CoA. ATP + Anthranilate + CoA <=> AMP + Diphosphate + Anthraniloyl-CoA (R00982, EC 6.2.1.32). Catalysed by 2-aminobenzoate-CoA ligase: T8T21_01600.
* Anthraniloyl-CoA <=> 2-Methylquinolin-4-ol. Anthraniloyl-CoA + 2 Malonyl-CoA <=> 2-Methylquinolin-4-ol + 3 CO2 + 3 CoA (R12049, EC 2.3.1.-). Catalysed by acyl carrier protein: T8T21_02760, T8T21_05210.
* Indoleglycerol phosphate <=> Indole. Indoleglycerol phosphate <=> Indole + D-Glyceraldehyde 3-phosphate (R02340, EC 4.2.1.20). Catalysed by tryptophan synthase alpha chain: trpA; tryptophan synthase beta chain: trpB.
* L-Methionine <=> S-Adenosyl-L-methionine. Orthophosphate + Diphosphate + S-Adenosyl-L-methionine <=> ATP + L-Methionine + H2O (R00177, EC 2.5.1.6). Catalysed by S-adenosylmethionine synthetase: metK (T8T21_14485).
